Mismatch repair - Lactococcus lactis subsp. cremoris A76
KEGG pathway llr03430
Organism: Lactococcus lactis subsp. cremoris A76 (Prokaryotes > Bacteria > Bacilli > Lactococcus)
Projected from a reference pathway through KEGG orthologs, so not all of it need apply to this organism.
Class: Genetic Information Processing > Replication and repair

DNA mismatch repair (MMR) is a highly conserved biological pathway that plays a key role in maintaining genomic stability. MMR corrects DNA mismatches generated during DNA replication, thereby preventing mutations from becoming permanent in dividing cells. MMR also suppresses homologous recombination and was recently shown to play a role in DNA damage signaling. Defects in MMR are associated with genome-wide instability, predisposition to certain types of cancer including HNPCC, resistance to certain chemotherapeutic agents, and abnormalities in meiosis and sterility in mammalian systems. The Escherichia coli MMR pathway has been extensively studied and is well characterized. In E. coli, the mismatch-activated MutS-MutL-ATP complex licenses MutH to incise the nearest unmethylated GATC sequence. UvrD and an exonuclease generate a gap. This gap is filled by pol III and DNA ligase. The GATC sites are then methylated by Dam. Several human MMR proteins have been identified based on their homology to E. coli MMR proteins. These include human homologs of MutS and MutL. Although E. coli MutS and MutL proteins are homodimers, human MutS and MutL homologs are heterodimers. The role of hemimethylated dGATC sites as a signal for strand discrimination is not conserved from E. coli to human. Human MMR is presumed to be nick-directed in vivo, and is thought to discriminate daughter and template strands using a strand-specific nick.

## Genes
- llh_2465: DNA ligase [K01972; EC 6.5.1.2]
- llh_10435: DNA polymerase III alpha subunit [K02337; EC 2.7.7.7]
- llh_0010: DNA polymerase III beta subunit [K02338; EC 2.7.7.7]
- llh_4170: DNA polymerase III delta subunit [K02340; EC 2.7.7.7]
- llh_2330: DNA polymerase III delta prime subunit [K02341; EC 2.7.7.7]
- llh_7650: DNA polymerase III, epsilon chain [K02342; EC 2.7.7.7]
- llh_12720: DNA polymerase III subunits gamma and tau [K02343; EC 2.7.7.7]
- llh_12700: Single-stranded DNA-binding protein [K03111]
- llh_2290: Single-stranded DNA-binding protein [K03111]
- llh_12900: DNA mismatch repair protein MutS [K03555]
- llh_12890: DNA mismatch repair protein MutL [K03572]
- llh_8430: Exodeoxyribonuclease VII large subunit [K03601; EC 3.1.11.6]
- llh_8425: Exodeoxyribonuclease VII small subunit [K03602; EC 3.1.11.6]
- llh_6130: ATP-dependent DNA helicase UvrD/PcrA [K03657; EC 5.6.2.4]
- llh_12345: DNA polymerase III alpha subunit [K03763; EC 2.7.7.7]
- llh_4215: Recombination inhibitory protein MutS2 [K07456]
- llh_9825: Single-stranded-DNA-specific exonuclease RecJ [K07462; EC 3.1.-.-]
